filtered-Reactions.tbl (DriesClose/Validation-PaRMMoSaHN): arsenate detoxification I
Organism: an organism or community that the file does not name
3 reactions and 29 genes.

1. ATP phosphohydrolase (protein-secreting) (rxn00062_c0), EC 7.1.2.2, 3.6.3.14
   H2O + ATP -> Phosphate + H+ + ADP  (cytosol)
   Genes: (KDHFCO_10065 and KDHFCO_10075) or KDHFCO_01420 or KDHFCO_01425 or KDHFCO_01725 or KDHFCO_01730 or KDHFCO_06260 or KDHFCO_06265 or KDHFCO_06510 or KDHFCO_08035 or KDHFCO_08250 or KDHFCO_08415 or KDHFCO_09605 or KDHFCO_09630 or KDHFCO_09810 or KDHFCO_09815 or KDHFCO_10050 or KDHFCO_10265
   KEGG R00086; MetaNetX MNXR96131

2. phosphate-transporting ATPase (rxn05145_c0), EC 3.6.3.27, 3.A.1.7.-, 7.3.2.1
   H2O [cytosol] + ATP [cytosol] + Phosphate [extracellular space] -> 2 Phosphate [cytosol] + H+ [cytosol] + ADP [cytosol]
   Genes: KDHFCO_01655 or KDHFCO_02320 or KDHFCO_06960 or KDHFCO_08250 or KDHFCO_09810 or KDHFCO_09815 or KDHFCO_10050 or KDHFCO_10265 or KDHFCO_13210
   MetaNetX MNXR102870

3. ATP phosphohydrolase (ferric-ion-transporting) (rxn05195_c0), EC 3.6.3.30, 7.2.2.e
   H2O [cytosol] + ATP [cytosol] + fe3 [extracellular space] -> Phosphate [cytosol] + H+ [cytosol] + ADP [cytosol] + fe3 [cytosol]
   Genes: KDHFCO_01425 or KDHFCO_01655 or KDHFCO_01835 or KDHFCO_01845 or KDHFCO_02320 or KDHFCO_05940 or KDHFCO_05945 or KDHFCO_05950 or KDHFCO_06510 or KDHFCO_06960 or KDHFCO_08090 or KDHFCO_08985
   MetaNetX MNXR99525

Genes: KDHFCO_10065, KDHFCO_10075, KDHFCO_01420, KDHFCO_01425, KDHFCO_01725, KDHFCO_01730, KDHFCO_06260, KDHFCO_06265, KDHFCO_06510, KDHFCO_08035, KDHFCO_08250, KDHFCO_08415, KDHFCO_09605, KDHFCO_09630, KDHFCO_09810, KDHFCO_09815, KDHFCO_10050, KDHFCO_10265, KDHFCO_01655, KDHFCO_02320, KDHFCO_06960, KDHFCO_13210, KDHFCO_01835, KDHFCO_01845, KDHFCO_05940, KDHFCO_05945, KDHFCO_05950, KDHFCO_08090, KDHFCO_08985